A KEGG organism pathway
Organism: Xylanimonas allomyrinae (Prokaryotes > Bacteria > Actinomycetota > Xylanimonas)
Projected from a reference pathway through KEGG orthologs, so not all of it need apply to this organism.
Only part of this genome's gene assignments is listed here.

Reaction sequence 1
Step 1: D-Fructose 6-phosphate <=> D-Mannose 6-phosphate. D-Mannose 6-phosphate <=> D-Fructose 6-phosphate (R00772, EC 5.3.1.8). Catalysed by mannose-6-phosphate isomerase: manA (ET495_08955).
Step 2: D-Mannose 6-phosphate <=> D-Mannose 1-phosphate (R01818, EC 5.4.2.8). Catalysed by phosphomannomutase: ET495_08950.
Step 3: D-Mannose 1-phosphate => GDP-mannose. GTP + D-Mannose 1-phosphate <=> Diphosphate + GDP-mannose (R00885, EC 2.7.7.13). Catalysed by mannose-1-phosphate guanylyltransferase: ET495_00625, ET495_09050.
Step 4: GDP-mannose => GDP-4-dehydro-6-deoxy-D-mannose. GDP-mannose <=> GDP-4-dehydro-6-deoxy-D-mannose + H2O (R00888, EC 4.2.1.47). Catalysed by GDPmannose 4,6-dehydratase: ET495_09115, ET495_09120.
Step 5: GDP-4-dehydro-6-deoxy-D-mannose => GDP-4-amino-4,6-dideoxy-alpha-D-mannose. GDP-4-amino-4,6-dideoxy-alpha-D-mannose + 2-Oxoglutarate <=> GDP-4-dehydro-6-deoxy-D-mannose + L-Glutamate (R10460, EC 2.6.1.102). Catalysed by perosamine synthetase: ET495_09130, ET495_09170.

Reaction sequence 2
Step 1: alpha-D-Glucose => alpha-D-Glucose 6-phosphate. ATP + alpha-D-Glucose <=> ADP + alpha-D-Glucose 6-phosphate (R01786, EC 2.7.1.2). Catalysed by glucokinase: ET495_00880, ET495_06270. Alternatively: Polyphosphate + alpha-D-Glucose <=> Polyphosphate + alpha-D-Glucose 6-phosphate (R02189, EC 2.7.1.63). Catalysed by polyphosphate glucokinase: ET495_06485, ET495_15945.
Step 2: alpha-D-Glucose 6-phosphate => D-Glucose 1-phosphate. D-Glucose 1-phosphate <=> alpha-D-Glucose 6-phosphate (R00959, EC 5.4.2.2). Catalysed by phosphoglucomutase: ET495_13710.
Step 3: D-Glucose 1-phosphate => UDP-glucose. UTP + D-Glucose 1-phosphate <=> Diphosphate + UDP-glucose (R00289, EC 2.7.7.9). Catalysed by UTP--glucose-1-phosphate uridylyltransferase: ET495_04555, ET495_16670.

Reaction sequence 3
Step 1: D-Glucose 1-phosphate => dTDP-glucose. dTTP + D-Glucose 1-phosphate <=> Diphosphate + dTDP-glucose (R02328, EC 2.7.7.24). Catalysed by glucose-1-phosphate thymidylyltransferase: rfbA (ET495_09035).
Step 2: dTDP-glucose => dTDP-4-oxo-6-deoxy-D-glucose. dTDP-glucose <=> dTDP-4-oxo-6-deoxy-D-glucose + H2O (R06513, EC 4.2.1.46). Catalysed by dTDP-glucose 4,6-dehydratase: rfbB (ET495_09265).
Step 3: dTDP-4-oxo-6-deoxy-D-glucose <=> dTDP-4-dehydro-beta-L-rhamnose (R06514, EC 5.1.3.13). Catalysed by dTDP-4-dehydrorhamnose 3,5-epimerase: ET495_09045.
Step 4: dTDP-4-dehydro-beta-L-rhamnose => dTDP-L-rhamnose. dTDP-L-rhamnose + NADP+ <=> dTDP-4-dehydro-beta-L-rhamnose + NADPH + H+ (R02777, EC 1.1.1.133). Catalysed by dTDP-4-dehydrorhamnose reductase: rfbD (ET495_09040).

Reaction sequence 4
Step 1: UDP-N-acetyl-alpha-D-glucosamine <=> UDP-N-acetyl-D-mannosamine (R00420, EC 5.1.3.14). Catalysed by UDP-N-acetylglucosamine 2-epimerase (non-hydrolysing): ET495_10505.
Step 2: UDP-N-acetyl-D-mannosamine => UDP-N-acetyl-D-mannosaminouronate. UDP-N-acetyl-D-mannosamine + 2 NAD+ + H2O <=> UDP-N-acetyl-D-mannosaminouronate + 2 NADH + 2 H+ (R03317, EC 1.1.1.336). Catalysed by UDP-N-acetyl-D-mannosaminuronic acid dehydrogenase: ET495_10555.

Reaction sequence 5 (genes listed for only part of it)
Step 1: D-Fructose 6-phosphate => D-Glucosamine 6-phosphate. L-Glutamine + D-Fructose 6-phosphate <=> L-Glutamate + D-Glucosamine 6-phosphate (R00768, EC 2.6.1.16). Catalysed by glutamine---fructose-6-phosphate transaminase (isomerizing): glmS (ET495_16000).
Step 2: D-Glucosamine 6-phosphate => alpha-D-Glucosamine 1-phosphate. Reaction R02060.
Step 3: alpha-D-Glucosamine 1-phosphate => N-Acetyl-alpha-D-glucosamine 1-phosphate. Acetyl-CoA + alpha-D-Glucosamine 1-phosphate <=> CoA + N-Acetyl-alpha-D-glucosamine 1-phosphate (R05332, EC 2.3.1.157). Catalysed by bifunctional UDP-N-acetylglucosamine pyrophosphorylase / glucosamine-1-phosphate N-acetyltransferase: glmU (ET495_00025).
Step 4: N-Acetyl-alpha-D-glucosamine 1-phosphate => UDP-N-acetyl-alpha-D-glucosamine. UTP + N-Acetyl-alpha-D-glucosamine 1-phosphate <=> Diphosphate + UDP-N-acetyl-alpha-D-glucosamine (R00416, EC 2.7.7.23). Catalysed by bifunctional UDP-N-acetylglucosamine pyrophosphorylase / glucosamine-1-phosphate N-acetyltransferase: glmU.
Step 5: UDP-N-acetyl-alpha-D-glucosamine => UDP-N-acetyl-3-(1-carboxyvinyl)-D-glucosamine. Reaction R00660.
Step 6: UDP-N-acetyl-3-(1-carboxyvinyl)-D-glucosamine => UDP-N-acetylmuramate. UDP-N-acetylmuramate + NAD+ <=> UDP-N-acetyl-3-(1-carboxyvinyl)-D-glucosamine + NADH + H+ (R03191, EC 1.3.1.98). Catalysed by UDP-N-acetylmuramate dehydrogenase: ET495_15605. Alternatively: UDP-N-acetylmuramate + NADP+ <=> UDP-N-acetyl-3-(1-carboxyvinyl)-D-glucosamine + NADPH + H+ (R03192, EC 1.3.1.98). Catalysed by UDP-N-acetylmuramate dehydrogenase: ET495_15605.

Further reactions
* UDP-glucose => UDP-glucuronate. UDP-glucose + H2O + 2 NAD+ <=> UDP-glucuronate + 2 NADH + 2 H+ (R00286, EC 1.1.1.22). Catalysed by UDPglucose 6-dehydrogenase: ET495_10450.
* alpha-D-Galactose => alpha-D-Galactose 1-phosphate. ATP + alpha-D-Galactose <=> ADP + alpha-D-Galactose 1-phosphate (R01092, EC 2.7.1.6). Catalysed by galactokinase: galK (ET495_16435), ET495_16675.
* UDP-glucose <=> UDP-alpha-D-galactose (R00291, EC 5.1.3.2). Catalysed by UDP-glucose 4-epimerase: galE (ET495_11315).
* D-Glucose 1-phosphate => ADP-glucose. ATP + D-Glucose 1-phosphate <=> Diphosphate + ADP-glucose (R00948, EC 2.7.7.27). Catalysed by glucose-1-phosphate adenylyltransferase: glgC (ET495_03210).
* alpha-D-Glucose 6-phosphate <=> D-Fructose 6-phosphate (R13199, EC 5.3.1.9). Catalysed by glucose-6-phosphate isomerase: ET495_13875.
* D-Fructose => D-Fructose 6-phosphate. ATP + D-Fructose <=> ADP + D-Fructose 6-phosphate (R00760, EC 2.7.1.4). Catalysed by fructokinase: ET495_05385.

The pathway described above: Biosynthesis of nucleotide sugars - Xylanimonas allomyrinae
KEGG pathway xyl01250
Class: Pathway map

Modules complete in this genome
* UDP-Glc biosynthesis, Glc => UDP-Glc (M00549)
* dTDP-L-Rha biosynthesis, Glc-1P => dTDP-L-Rha (M00793)
* GDP-D-Rha4N biosynthesis, Fru-6P => GDP-D-Rha4N (M01006)
* UDP-ManNAcA biosynthesis, UDP-GlcNAc => UDP-ManNAcA (M01014)
* GDP-Man biosynthesis, Fru-6P => GDP-Man (M01000)
